Path2Models BMID000000142653: Steroid biosynthesis
Organism: Mycobacterium tuberculosis H37Rv
2 reactions and 1 gene.
The model assigns no subsystems; reactions are grouped by the KEGG pathway of their KEGG reaction, so a group may be only a fragment of its pathway. Arrows are two-way because the pipeline did not curate directions.

reaction | equation | compartment | EC | gene rule | PMID
MNXR33163_i: sterol,NADPH:oxygen oxidoreductase (14-methyl cleaving) | 4 H2O + formate + 3 NADP(+) + 4α-methyl-5α-ergosta-8,14,24(28)-trien-3β-ol <-> 2 H(+) + obtusifoliol + 3 dioxygen + 3 NADPH | intracellular | 1.14.13.70 | RVBD_0764c | -
MNXR3255_i: Lanosterol,NADPH:oxygen oxidoreductase (14-methyl cleaving) | 2 H(+) + 3 dioxygen + lanosterol + 3 NADPH <-> 4,4-dimethyl-5alpha-cholesta-8,14,24-trien-3beta-ol + 4 H2O + formate + 3 NADP(+) | intracellular | 1.14.13.70 | RVBD_0764c | -